Cardiolipin Biosynthesis CL(a-13:0/i-13:0/i-20:0/i-24:0)[rac] (PW588551)

Organism: Bos taurus
Category: Metabolic
Propagated by homology from PW387362

Summary
Cardiolipin (CL) is an important component of the inner mitochondrial membrane where it constitutes about 20% of the total lipid composition. It is essential for the optimal function of numerous enzymes that are involved in mitochondrial energy metabolism (Wikipedia). Cardiolipin biosynthesis occurs mainly in the mitochondria, but there also exists an alternative synthesis route for CDP-diacylglycerol that takes place in the endoplasmic reticulum. This second route may supplement this pathway. All membrane-localized enzymes are coloured dark green in the image. First, dihydroxyacetone phosphate (or glycerone phosphate) from glycolysis is used by the cytosolic enzyme glycerol-3-phosphate dehydrogenase [NAD(+)] to synthesize sn-glycerol 3-phosphate. Second, the mitochondrial outer membrane enzyme glycerol-3-phosphate acyltransferase esterifies an acyl-group to the sn-1 position of sn-glycerol 3-phosphate to form 1-acyl-sn-glycerol 3-phosphate (lysophosphatidic acid or LPA). Third, the enzyme 1-acyl-sn-glycerol-3-phosphate acyltransferase converts LPA into phosphatidic acid (PA or 1,2-diacyl-sn-glycerol 3-phosphate) by esterifying an acyl-group to the sn-2 position of the glycerol backbone. PA is then transferred to the inner mitochondrial membrane to continue cardiolipin synthesis. Fourth, magnesium-dependent phosphatidate cytidylyltransferase catalyzes the conversion of PA into CDP-diacylglycerol. Fifth, CDP-diacylglycerol--glycerol-3-phosphate 3-phosphatidyltransferase synthesizes phosphatidylglycerophosphate (PGP). Sixth, phosphatidylglycerophosphatase and protein-tyrosine phosphatase dephosphorylates PGP to form phosphatidylglycerol (PG). Last, cardiolipin synthase catalyzes the synthesis of cardiolipin by transferring a phosphatidyl group from a second CDP-diacylglycerol to PG. It requires a divalent metal cation cofactor.

Proteins
Glycerol-3-phosphate dehydrogenase [NAD(+)], cytoplasmic (GPD1, Q5EA88); Glycerol-3-phosphate dehydrogenase [NAD(+)], cytoplasmic (GPD1, Q2HJE6); Phosphatidate cytidylyltransferase 2 (CDS2, A0JNC1); CDP-diacylglycerol--glycerol-3-phosphate 3-phosphatidyltransferase, mitochondrial (PGS1, Q2KJ28); Glycerol-3-phosphate acyltransferase; 1-Acyl-sn-glycerol-3-phosphate acyltransferase epsilon; Phosphatidylglycerophosphatase and protein-tyrosine phosphatase 1; Cardiolipin synthase

Genes in the diagram
GPAM, AGPAT4, PTPMT1, CRLS1

Metabolites
Anteisotridecanoyl-CoA; CDP-DG(a-13:0/i-13:0); CDP-DG(i-20:0/i-24:0); Coenzyme A; Cytidine monophosphate; Cytidine triphosphate; Dihydroxyacetone phosphate; Glycerol 3-phosphate; Hydrogen Ion; Isotridecanoyl-CoA; LysoPA(a-13:0/0:0); NAD; NADH; PA(a-13:0/i-13:0); PG(16:0/16:0); PGP(a-13:0/i-13:0); Phosphate; Pyrophosphate; Water

Reactions among these elements
1. Dihydroxyacetone phosphate + NADH => Glycerol 3-phosphate + NAD; catalyst: Glycerol-3-phosphate dehydrogenase [NAD(+)], cytoplasmic (GPD1)
2. Anteisotridecanoyl-CoA + Glycerol 3-phosphate => Coenzyme A + LysoPA(a-13:0/0:0); catalyst: Glycerol-3-phosphate acyltransferase
3. LysoPA(a-13:0/0:0) + Isotridecanoyl-CoA => PA(a-13:0/i-13:0) + Coenzyme A; catalyst: 1-Acyl-sn-glycerol-3-phosphate acyltransferase epsilon
4. Cytidine triphosphate + PA(a-13:0/i-13:0) => Pyrophosphate + CDP-DG(a-13:0/i-13:0); catalyst: Phosphatidate cytidylyltransferase 2
5. CDP-DG(a-13:0/i-13:0) + Glycerol 3-phosphate => PGP(a-13:0/i-13:0) + Cytidine monophosphate; catalyst: CDP-diacylglycerol--glycerol-3-phosphate 3-phosphatidyltransferase, mitochondrial